Oscillatoria-nigro-viridis (paromita98/RECONSTRUCTION-OF-GENOME-SCALE-METABOLIC-MODEL): lipid IVA biosynthesis (P. putida)
Organism: an organism or community that the file does not name
6 reactions and 2 genes.

- UDP-N-acetylglucosamine + HMA -> UDP-3-O-(beta-hydroxymyristoyl)-N-acetylglucosamine + ACP in the cytosol. (R)-3-Hydroxytetradecanoly-[acyl-carrier-protein]:UDP-N-acetyl-glucosamine 3-O-(3-hydroxytetradecanoyl)transferase (EC 2.3.1.129), encoded by NC_019729_1_5248029_5248778. KEGG R04567; MetaNetX MNXR105028.
- H2O + UDP-3-O-(beta-hydroxymyristoyl)-N-acetylglucosamine <-> Acetate + UDP-3-O-(beta-hydroxymyristoyl)-D-glucosamine in the cytosol. UDP-3-O-[(3R)-3-hydroxymyristoyl]-N-acetylglucosamine amidohydrolase (EC 3.5.1.108), no gene assigned. KEGG R04587; MetaNetX MNXR105110.
- UDP-3-O-(beta-hydroxymyristoyl)-D-glucosamine + HMA -> H+ + UDP-2,3-bis(3-hydroxytetradecanoyl)glucosamine + ACP in the cytosol. (3R)-3-hydroxymyristoyl-[acyl-carrier protein]:UDP-3-O-[(3R)-3-hydroxymyristoyl]-alpha-D-glucosamine N-acetyltransferase (EC 2.3.1.191), no gene assigned. KEGG R04550; MetaNetX MNXR105007.
- H2O + UDP-2,3-bis(3-hydroxytetradecanoyl)glucosamine -> 2 H+ + UMP + Lipid X in the cytosol. UDP-2,3-bis[(3R)-3-hydroxymyristoyl]-alpha-D-glucosamine 2,3-bis[(3R)-3-hydroxymyristoyl]-beta-D-glucosaminyl 1-phosphate phosphohydrolase (EC 3.6.1.54), no gene assigned. KEGG R04549; MetaNetX MNXR105170.
- UDP-2,3-bis(3-hydroxytetradecanoyl)glucosamine + Lipid X <-> UDP + Lipid A disaccharide in the cytosol. UDP-2,3-bis(3-hydroxytetradecanoyl)glucosamine:2,3-bis-(3-hydroxytetradecanoyl)-alpha-D-glucosaminyl-1-phosphate 2,3-bis(3-hydroxytetradecanoyl)-glucosaminyltransferase (EC 2.4.1.182), encoded by NC_019729_1_5249465_5250616. KEGG R04606; MetaNetX MNXR101119.
- ATP + Lipid A disaccharide -> H+ + ADP + Lipid IV(A) in the cytosol. ATP:2,3,2',3'-tetrakis(3-hydroxytetradecanoyl)-D-glucosaminyl-beta-D-1,6-glucosaminyl-alpha-phosphate 4-O'-phosphotransferase (EC 2.7.1.130), no gene assigned. KEGG R04657; MetaNetX MNXR104762.